One subsystem of EMBL GEMs Enterobacter hormaechei subsp steigerwaltii DSM 16691, a genome-scale metabolic model of Enterobacter hormaechei subsp steigerwaltii DSM 16691: 13 reactions and 26 genes.
The model file names no subsystems; reactions are grouped by the subsystem or pathway that their identifiers have in BiGG, VMH, KEGG or MetaCyc, so a group may be only a fragment of its pathway.

1. Acetate kinase, EC 2.7.2.15
   Acetate + ATP ⇌ Acetyl phosphate + ADP  (cytosol)
   Genes: WP_015572267.1 or WP_033486804.1 or WP_033487673.1

2. Phosphotransacetylase, EC 2.3.1.8
   Acetyl-CoA + Phosphate ⇌ Acetyl phosphate + CoA  (cytosol)
   Genes: WP_047636877.1

3. Acetyl-CoA synthetase, EC 6.2.1.1
   Acetate + ATP + CoA → Acetyl-CoA + AMP + Diphosphate  (cytosol)
   Genes: WP_033488079.1 or WP_045907627.1

4. Acetaldehyde dehydrogenase (acetylating), EC 1.2.1.10
   Acetaldehyde + CoA + NAD+ ⇌ Acetyl-CoA + H+ + NADH  (cytosol)
   Genes: WP_032103375.1

5. Acetaldehyde dehydrogenase
   Acetyl-CoA + 2 H+ + 2 NADH → CoA + Ethanol + 2 NAD+  (cytosol)
   Genes: WP_032103375.1

6. Alcohol dehydrogenase (ethanol), EC 1.1.1.71
   Ethanol + NAD+ ⇌ Acetaldehyde + H+ + NADH  (cytosol)
   Genes: adhP or WP_017693450.1 or WP_032103375.1 or WP_033487978.1

7. Alcohol dehydrogenase  reverse rxn  acetaldehyde   ethanol, EC 1.1.1.71
   Acetaldehyde + H+ + NADH → Ethanol + NAD+  (cytosol)
   Genes: adhP

8. (S)-Malate:(acceptor) oxidoreductase, EC 1.1.5.4
   FAD + L-Malate → FADH2 + Oxaloacetate  (cytosol)
   Genes: WP_032619315.1

9. Oxaloacetate decarboxylase, EC 4.1.1.3
   H+ + Oxaloacetate → CO2 + Pyruvate  (cytosol)
   Genes: WP_003859774.1

10. D-lactate dehydrogenase, EC 1.1.1.28
   D-Lactate + NAD+ ⇌ H+ + NADH + Pyruvate  (cytosol)
   Genes: WP_015572331.1 or WP_017384525.1

11. Pyruvate formate lyase, EC 2.3.1.54
   CoA + Pyruvate → Acetyl-CoA + Formate  (cytosol)
   Genes: WP_003860727.1 or WP_033487675.1 or (WP_003858250.1 and WP_003860727.1) or (WP_003858250.1 and WP_015570975.1) or (WP_003858250.1 and WP_033487675.1) or (WP_032671261.1 and WP_069595724.1) or (WP_003858250.1 and WP_003860727.1 and WP_015570975.1) or (WP_003858250.1 and WP_003860727.1 and WP_033487675.1)

12. Pyruvate flavodoxin oxidoreductase, EC 1.2.7.-, 1.2.7.1
   CoA + H+ + Pyruvate + Flavodoxin (oxidized) - obsolete → Acetyl-CoA + CO2 + Flavodoxin (reduced) - obsolete  (cytosol)
   Genes: (fldA and WP_017693357.1) or (WP_017692714.1 and WP_072203318.1) or (WP_017693357.1 and WP_069596003.1) or (WP_072203318.1 and WP_099047141.1)

13. Pyruvate synthase
   CoA + 2 Flavodoxin semi oxidized + Pyruvate → Acetyl-CoA + CO2 + 2 Flavodoxin reduced + H+  (cytosol)
   Genes: (fldA and WP_017693357.1) or (WP_017693357.1 and WP_069596003.1)

Subsystem: Pyruvate metabolism